reductive glycine pathway of autotrophic CO2 fixation in Betaproteobacteria bacterium
Subsystem of Betaproteobacteria_bacterium (AuReMe/HoloInteract), a genome-scale metabolic model of Betaproteobacteria bacterium. It holds 6 reactions and 8 genes.

reaction | equation | compartment | EC | gene rule | PMID
ACETATE--COA-LIGASE-RXN: acetate--CoA ligase | CoA + acetate + ATP <=> acetyl-CoA + diphosphate + AMP | cytosol | - | IPN24_05955 | -
PYRUFLAVREDUCT-RXN: pyruvate ferredoxin oxidoreductase | pyruvate + CoA + 2 an oxidized ferredoxin [iron-sulfur] cluster <=> acetyl-CoA + CO2 + 2 a reduced ferredoxin [iron-sulfur] cluster + H+ | cytosol | - | (IPN24_20455) or (IPN24_20450) | -
ACETATEKIN-RXN: acetate/propionate family kinase | ATP + acetate <=> ADP + acetyl phosphate | cytosol | - | (IPN24_20055) or (IPN24_10505) | -
GCVMULTI-RXN: glycine cleavage system protein GcvH | glycine + a tetrahydrofolate + NAD+ <=> a 5,10-methylenetetrahydrofolate + ammonium + CO2 + NADH | cytosol | - | (IPN24_10000) or (IPN24_09995) | -
METHYLENETHFDEHYDROG-NADP-RXN: bifunctional methylenetetrahydrofolate dehydrogenase/methenyltetrahydrofolate cyclohydrolase FolD | a 5,10-methylenetetrahydrofolate + NADP+ <=> a 5,10-methenyltetrahydrofolate + NADPH | cytosol | - | IPN24_02065 | -
METHENYLTHFCYCLOHYDRO-RXN: bifunctional methylenetetrahydrofolate dehydrogenase/methenyltetrahydrofolate cyclohydrolase FolD | a 5,10-methenyltetrahydrofolate + H2O <=> an N10-formyltetrahydrofolate + H+ | cytosol | - | IPN24_02065 | -

Genes: IPN24_05955, IPN24_20055, IPN24_10505, IPN24_10000, IPN24_09995, IPN24_02065, IPN24_20455, IPN24_20450